Sulfur metabolism in Homo sapiens
Subsystem of HOP62 (SysBioChalmers/EnzymeConstrained_humanModels), a genome-scale metabolic model of Homo sapiens. It holds 5 reactions and 5 genes.

reaction | equation | compartment | EC | gene rule | PMID
HMR_3861 | 3-sulfinoalanine + AKG + H+ => 3-sulfinylpyruvic acid + glutamate | cytosol | 2.6.1.1 | GOT1 | -
Histamine N-Methyltransferase | SAM + THF => 5-methyl-THF + SAH | cytosol | 2.1.1.8 | HNMT | -
HMR_4084 | H2O + PAP => AMP + Pi | cytosol | 3.1.3.7 | BPNT2 or BPNT1 | 10224133
HMR_4187 | H2O + PAPS => adenylyl sulfate + Pi | cytosol | 3.1.3.7 | BPNT2 or BPNT1 | 10224133
S-Adenosyl-L-Methionine:Sarcosine N-Methyltransferase | dimethylglycine + H+ + SAH => SAM + sarcosine | cytosol | 1.5.8.4 | SARDH | -